Cardiolipin Biosynthesis CL(16:0/18:1(8Z)/18:1(8Z)/16:0) (SMP0280508)

Organism: Mus musculus
Category: Metabolite Pathway / Metabolic

Description:
Cardiolipin (CL) is an important component of the inner mitochondrial membrane where it constitutes about 20% of the total lipid composition. It is essential for the optimal function of numerous enzymes that are involved in mitochondrial energy metabolism (Wikipedia). Cardiolipin biosynthesis occurs mainly in the mitochondria, but there also exists an alternative synthesis route for CDP-diacylglycerol that takes place in the endoplasmic reticulum. This second route may supplement this pathway. All membrane-localized enzymes are coloured dark green in the image. First, dihydroxyacetone phosphate (or glycerone phosphate) from glycolysis is used by the cytosolic enzyme glycerol-3-phosphate dehydrogenase [NAD(+)] to synthesize sn-glycerol 3-phosphate. Second, the mitochondrial outer membrane enzyme glycerol-3-phosphate acyltransferase esterifies an acyl-group to the sn-1 position of sn-glycerol 3-phosphate to form 1-acyl-sn-glycerol 3-phosphate (lysophosphatidic acid or LPA). Third, the enzyme 1-acyl-sn-glycerol-3-phosphate acyltransferase converts LPA into phosphatidic acid (PA or 1,2-diacyl-sn-glycerol 3-phosphate) by esterifying an acyl-group to the sn-2 position of the glycerol backbone. PA is then transferred to the inner mitochondrial membrane to continue cardiolipin synthesis. Fourth, magnesium-dependent phosphatidate cytidylyltransferase catalyzes the conversion of PA into CDP-diacylglycerol. Fifth, CDP-diacylglycerol--glycerol-3-phosphate 3-phosphatidyltransferase synthesizes phosphatidylglycerophosphate (PGP). Sixth, phosphatidylglycerophosphatase and protein-tyrosine phosphatase dephosphorylates PGP to form phosphatidylglycerol (PG). Last, cardiolipin synthase catalyzes the synthesis of cardiolipin by transferring a phosphatidyl group from a second CDP-diacylglycerol to PG. It requires a divalent metal cation cofactor.

Reactions among these elements:
1. Dihydroxyacetone phosphate + NADH => Glycerol 3-phosphate + NAD; catalysed by Glycerol-3-phosphate dehydrogenase [NAD(+)], cytoplasmic (Gpd1)

Proteins:
Glycerol-3-phosphate dehydrogenase [NAD(+)], cytoplasmic (Gpd1, P13707); Glycerol-3-phosphate dehydrogenase [NAD(+)], cytoplasmic (Gpd1, Q5DTS5); 1-Acyl-sn-glycerol-3-phosphate acyltransferase epsilon (Agpat5, Q9D1E8); 1-acyl-sn-glycerol-3-phosphate acyltransferase epsilon (Agpat5, Q8CGN6); Phosphatidate cytidylyltransferase 2 (Cds2, Q99L43); Phosphatidate cytidylyltransferase 2 (Cds2, Q6NSU1); CDP-diacylglycerol--glycerol-3-phosphate 3-phosphatidyltransferase, mitochondrial (Pgs1, Q8BHF7); CDP-diacylglycerol--glycerol-3-phosphate 3-phosphatidyltransferase, mitochondrial (Pgs1, Q8R4R7); Phosphatidylglycerophosphatase and protein-tyrosine phosphatase 1 (Ptpmt1, Q66GT5); Phosphatidylglycerophosphatase and protein-tyrosine phosphatase 1 (Ptpmt1, Q9D622); Glycerol-3-phosphate acyltransferase; Cardiolipin synthase

Genes in the diagram:
Gpam, Crls1

Metabolites:
Coenzyme A; Cytidine monophosphate; Cytidine triphosphate; Dihydroxyacetone phosphate; Glycerol 3-phosphate; Hydrogen Ion; LysoPA(16:0/0:0); NAD; NADH; PG(16:0/16:0); Phosphate; Pyrophosphate; Water

References:
PMID 3027100, PMID 3755721, PMID 3015943, PMID 1721057, PMID 16682971, PMID 16141072